One subsystem of blankName (saracardoso/Metabolic_Models), a genome-scale metabolic model of Homo sapiens: 24 reactions and 13 genes.

1. MAR05151
   1827 ATP + 13 glycyl-tRNA(gly) + 1828 H2O + 63 L-alanyl-tRNA(ala) + 27 L-arginyl-tRNA(arg) + 17 L-asparaginyl-tRNA(asn) + 36 L-aspartyl-tRNA(asp) + 35 L-cysteinyl-tRNA(cys) + 20 L-glutaminyl-tRNA(gln) + 62 L-glutamyl-tRNA(glu) + 16 L-histidyl-tRNA(his) + 9 L-isoleucyl-tRNA(ile) + 64 L-leucyl-tRNA(leu) + 60 L-lysyl-tRNA(lys) + 7 L-methionyl-tRNA(met) + 35 L-phenylalanyl-tRNA(phe) + 24 L-prolyl-tRNA(pro) + 28 L-seryl-tRNA(ser) + 29 L-threonyl-tRNA(thr) + 2 L-tryptophanyl-tRNA(trp) + 19 L-tyrosyl-tRNA(tyr) + 43 L-valyl-tRNA(val) => 1827 ADP + albumin + 2425 H+ + 1827 Pi + 63 tRNA(ala) + 27 tRNA(arg) + 17 tRNA(asn) + 36 tRNA(asp) + 35 tRNA(cys) + 20 tRNA(gln) + 62 tRNA(glu) + 13 tRNA(gly) + 16 tRNA(his) + 9 tRNA(ile) + 64 tRNA(leu) + 60 tRNA(lys) + 7 tRNA(met) + 35 tRNA(phe) + 24 tRNA(pro) + 28 tRNA(ser) + 29 tRNA(thr) + 2 tRNA(trp) + 19 tRNA(tyr) + 43 tRNA(val)  (cytosol)
   Genes: ALB Closed in the default model.

2. MAR05152
   1269 ATP + 16 glycyl-tRNA(gly) + 1270 H2O + 34 L-alanyl-tRNA(ala) + 16 L-arginyl-tRNA(arg) + 19 L-asparaginyl-tRNA(asn) + 25 L-aspartyl-tRNA(asp) + 3 L-cysteinyl-tRNA(cys) + 17 L-glutaminyl-tRNA(gln) + 29 L-glutamyl-tRNA(glu) + 9 L-histidyl-tRNA(his) + 20 L-isoleucyl-tRNA(ile) + 59 L-leucyl-tRNA(leu) + 26 L-lysyl-tRNA(lys) + 14 L-methionyl-tRNA(met) + 25 L-phenylalanyl-tRNA(phe) + 16 L-prolyl-tRNA(pro) + 30 L-seryl-tRNA(ser) + 29 L-threonyl-tRNA(thr) + 3 L-tryptophanyl-tRNA(trp) + 9 L-tyrosyl-tRNA(tyr) + 24 L-valyl-tRNA(val) => 1269 ADP + antichymotrypsin + 1680 H+ + 1269 Pi + 34 tRNA(ala) + 16 tRNA(arg) + 19 tRNA(asn) + 25 tRNA(asp) + 3 tRNA(cys) + 17 tRNA(gln) + 29 tRNA(glu) + 16 tRNA(gly) + 9 tRNA(his) + 20 tRNA(ile) + 59 tRNA(leu) + 26 tRNA(lys) + 14 tRNA(met) + 25 tRNA(phe) + 16 tRNA(pro) + 30 tRNA(ser) + 29 tRNA(thr) + 3 tRNA(trp) + 9 tRNA(tyr) + 24 tRNA(val)  (cytosol)
   Genes: SERPINA3 Closed in the default model.

3. MAR05153
   1254 ATP + 24 glycyl-tRNA(gly) + 1255 H2O + 26 L-alanyl-tRNA(ala) + 7 L-arginyl-tRNA(arg) + 19 L-asparaginyl-tRNA(asn) + 24 L-aspartyl-tRNA(asp) + 3 L-cysteinyl-tRNA(cys) + 18 L-glutaminyl-tRNA(gln) + 32 L-glutamyl-tRNA(glu) + 13 L-histidyl-tRNA(his) + 20 L-isoleucyl-tRNA(ile) + 51 L-leucyl-tRNA(leu) + 34 L-lysyl-tRNA(lys) + 10 L-methionyl-tRNA(met) + 27 L-phenylalanyl-tRNA(phe) + 19 L-prolyl-tRNA(pro) + 25 L-seryl-tRNA(ser) + 30 L-threonyl-tRNA(thr) + 3 L-tryptophanyl-tRNA(trp) + 6 L-tyrosyl-tRNA(tyr) + 27 L-valyl-tRNA(val) => 1254 ADP + antitrypsin + 1657 H+ + 1254 Pi + 26 tRNA(ala) + 7 tRNA(arg) + 19 tRNA(asn) + 24 tRNA(asp) + 3 tRNA(cys) + 18 tRNA(gln) + 32 tRNA(glu) + 24 tRNA(gly) + 13 tRNA(his) + 20 tRNA(ile) + 51 tRNA(leu) + 34 tRNA(lys) + 10 tRNA(met) + 27 tRNA(phe) + 19 tRNA(pro) + 25 tRNA(ser) + 30 tRNA(thr) + 3 tRNA(trp) + 6 tRNA(tyr) + 27 tRNA(val)  (cytosol)
   Genes: SERPINA1 Closed in the default model.

4. MAR05154
   13683 ATP + 207 glycyl-tRNA(gly) + 13684 H2O + 275 L-alanyl-tRNA(ala) + 150 L-arginyl-tRNA(arg) + 247 L-asparaginyl-tRNA(asn) + 233 L-aspartyl-tRNA(asp) + 25 L-cysteinyl-tRNA(cys) + 230 L-glutaminyl-tRNA(gln) + 298 L-glutamyl-tRNA(glu) + 115 L-histidyl-tRNA(his) + 285 L-isoleucyl-tRNA(ile) + 533 L-leucyl-tRNA(leu) + 357 L-lysyl-tRNA(lys) + 79 L-methionyl-tRNA(met) + 224 L-phenylalanyl-tRNA(phe) + 171 L-prolyl-tRNA(pro) + 392 L-seryl-tRNA(ser) + 300 L-threonyl-tRNA(thr) + 37 L-tryptophanyl-tRNA(trp) + 151 L-tyrosyl-tRNA(tyr) + 252 L-valyl-tRNA(val) => 13683 ADP + apoB100 + 18220 H+ + 13683 Pi + 275 tRNA(ala) + 150 tRNA(arg) + 247 tRNA(asn) + 233 tRNA(asp) + 25 tRNA(cys) + 230 tRNA(gln) + 298 tRNA(glu) + 207 tRNA(gly) + 115 tRNA(his) + 285 tRNA(ile) + 533 tRNA(leu) + 357 tRNA(lys) + 79 tRNA(met) + 224 tRNA(phe) + 171 tRNA(pro) + 392 tRNA(ser) + 300 tRNA(thr) + 37 tRNA(trp) + 151 tRNA(tyr) + 252 tRNA(val)  (cytosol)
   Genes: APOB Closed in the default model.

5. MAR05155
   372 ATP + 6 glycyl-tRNA(gly) + 373 H2O + 11 L-alanyl-tRNA(ala) + 9 L-arginyl-tRNA(arg) + L-asparaginyl-tRNA(asn) + 8 L-aspartyl-tRNA(asp) + 2 L-cysteinyl-tRNA(cys) + 7 L-glutaminyl-tRNA(gln) + 5 L-glutamyl-tRNA(glu) + L-histidyl-tRNA(his) + 4 L-isoleucyl-tRNA(ile) + 20 L-leucyl-tRNA(leu) + 4 L-lysyl-tRNA(lys) + 5 L-methionyl-tRNA(met) + 3 L-phenylalanyl-tRNA(phe) + 9 L-prolyl-tRNA(pro) + 8 L-seryl-tRNA(ser) + 6 L-threonyl-tRNA(thr) + 4 L-tyrosyl-tRNA(tyr) + 11 L-valyl-tRNA(val) => 372 ADP + apo-[ACP] + 496 H+ + 372 Pi + 11 tRNA(ala) + 9 tRNA(arg) + tRNA(asn) + 8 tRNA(asp) + 2 tRNA(cys) + 7 tRNA(gln) + 5 tRNA(glu) + 6 tRNA(gly) + tRNA(his) + 4 tRNA(ile) + 20 tRNA(leu) + 4 tRNA(lys) + 5 tRNA(met) + 3 tRNA(phe) + 9 tRNA(pro) + 8 tRNA(ser) + 6 tRNA(thr) + 4 tRNA(tyr) + 11 tRNA(val)  (cytosol) Closed in the default model.

6. MAR05156
   261 ATP + 3 glycyl-tRNA(gly) + 262 H2O + 3 L-alanyl-tRNA(ala) + L-arginyl-tRNA(arg) + L-asparaginyl-tRNA(asn) + 13 L-aspartyl-tRNA(asp) + L-cysteinyl-tRNA(cys) + 3 L-glutaminyl-tRNA(gln) + 9 L-glutamyl-tRNA(glu) + L-histidyl-tRNA(his) + 8 L-isoleucyl-tRNA(ile) + 10 L-leucyl-tRNA(leu) + 7 L-lysyl-tRNA(lys) + 5 L-methionyl-tRNA(met) + 3 L-phenylalanyl-tRNA(phe) + 5 L-prolyl-tRNA(pro) + 3 L-seryl-tRNA(ser) + L-threonyl-tRNA(thr) + 4 L-tyrosyl-tRNA(tyr) + 6 L-valyl-tRNA(val) => 261 ADP + 334 H+ + mitoApo-[ACP] + 261 Pi + 3 tRNA(ala) + tRNA(arg) + tRNA(asn) + 13 tRNA(asp) + tRNA(cys) + 3 tRNA(gln) + 9 tRNA(glu) + 3 tRNA(gly) + tRNA(his) + 8 tRNA(ile) + 10 tRNA(leu) + 7 tRNA(lys) + 5 tRNA(met) + 3 tRNA(phe) + 5 tRNA(pro) + 3 tRNA(ser) + tRNA(thr) + 4 tRNA(tyr) + 6 tRNA(val)  (cytosol) Closed in the default model.

7. MAR05157
   249 ATP + 3 glycyl-tRNA(gly) + 250 H2O + 5 L-alanyl-tRNA(ala) + 4 L-arginyl-tRNA(arg) + L-asparaginyl-tRNA(asn) + 4 L-aspartyl-tRNA(asp) + 3 L-glutaminyl-tRNA(gln) + 8 L-glutamyl-tRNA(glu) + 4 L-isoleucyl-tRNA(ile) + 12 L-leucyl-tRNA(leu) + 9 L-lysyl-tRNA(lys) + 2 L-methionyl-tRNA(met) + 4 L-phenylalanyl-tRNA(phe) + 4 L-prolyl-tRNA(pro) + 9 L-seryl-tRNA(ser) + 3 L-threonyl-tRNA(thr) + L-tryptophanyl-tRNA(trp) + 7 L-valyl-tRNA(val) => 249 ADP + apoC1 + 333 H+ + 249 Pi + 5 tRNA(ala) + 4 tRNA(arg) + tRNA(asn) + 4 tRNA(asp) + 3 tRNA(gln) + 8 tRNA(glu) + 3 tRNA(gly) + 4 tRNA(ile) + 12 tRNA(leu) + 9 tRNA(lys) + 2 tRNA(met) + 4 tRNA(phe) + 4 tRNA(pro) + 9 tRNA(ser) + 3 tRNA(thr) + tRNA(trp) + 7 tRNA(val)  (cytosol)
   Genes: APOC1 Closed in the default model.

8. MAR05158
   303 ATP + 5 glycyl-tRNA(gly) + 304 H2O + 7 L-alanyl-tRNA(ala) + 2 L-arginyl-tRNA(arg) + L-asparaginyl-tRNA(asn) + 4 L-aspartyl-tRNA(asp) + 8 L-glutaminyl-tRNA(gln) + 8 L-glutamyl-tRNA(glu) + L-isoleucyl-tRNA(ile) + 15 L-leucyl-tRNA(leu) + 6 L-lysyl-tRNA(lys) + 3 L-methionyl-tRNA(met) + 4 L-phenylalanyl-tRNA(phe) + 5 L-prolyl-tRNA(pro) + 9 L-seryl-tRNA(ser) + 10 L-threonyl-tRNA(thr) + L-tryptophanyl-tRNA(trp) + 5 L-tyrosyl-tRNA(tyr) + 7 L-valyl-tRNA(val) => 303 ADP + apoC2 + 400 H+ + 303 Pi + 7 tRNA(ala) + 2 tRNA(arg) + tRNA(asn) + 4 tRNA(asp) + 8 tRNA(gln) + 8 tRNA(glu) + 5 tRNA(gly) + tRNA(ile) + 15 tRNA(leu) + 6 tRNA(lys) + 3 tRNA(met) + 4 tRNA(phe) + 5 tRNA(pro) + 9 tRNA(ser) + 10 tRNA(thr) + tRNA(trp) + 5 tRNA(tyr) + 7 tRNA(val)  (cytosol)
   Genes: APOC2 Closed in the default model.

9. MAR05159
   297 ATP + 3 glycyl-tRNA(gly) + 298 H2O + 15 L-alanyl-tRNA(ala) + 4 L-arginyl-tRNA(arg) + 7 L-aspartyl-tRNA(asp) + 6 L-glutaminyl-tRNA(gln) + 5 L-glutamyl-tRNA(glu) + L-histidyl-tRNA(his) + 11 L-leucyl-tRNA(leu) + 6 L-lysyl-tRNA(lys) + 3 L-methionyl-tRNA(met) + 4 L-phenylalanyl-tRNA(phe) + 3 L-prolyl-tRNA(pro) + 12 L-seryl-tRNA(ser) + 5 L-threonyl-tRNA(thr) + 3 L-tryptophanyl-tRNA(trp) + 2 L-tyrosyl-tRNA(tyr) + 9 L-valyl-tRNA(val) => 297 ADP + apoC3 + 394 H+ + 297 Pi + 15 tRNA(ala) + 4 tRNA(arg) + 7 tRNA(asp) + 6 tRNA(gln) + 5 tRNA(glu) + 3 tRNA(gly) + tRNA(his) + 11 tRNA(leu) + 6 tRNA(lys) + 3 tRNA(met) + 4 tRNA(phe) + 3 tRNA(pro) + 12 tRNA(ser) + 5 tRNA(thr) + 3 tRNA(trp) + 2 tRNA(tyr) + 9 tRNA(val)  (cytosol)
   Genes: APOC3 Closed in the default model.

10. MAR05160
   8022 ATP + 262 glycyl-tRNA(gly) + 8023 H2O + 134 L-alanyl-tRNA(ala) + 134 L-arginyl-tRNA(arg) + 138 L-asparaginyl-tRNA(asn) + 176 L-aspartyl-tRNA(asp) + 48 L-cysteinyl-tRNA(cys) + 110 L-glutaminyl-tRNA(gln) + 186 L-glutamyl-tRNA(glu) + 62 L-histidyl-tRNA(his) + 104 L-isoleucyl-tRNA(ile) + 166 L-leucyl-tRNA(leu) + 154 L-lysyl-tRNA(lys) + 48 L-methionyl-tRNA(met) + 98 L-phenylalanyl-tRNA(phe) + 114 L-prolyl-tRNA(pro) + 278 L-seryl-tRNA(ser) + 182 L-threonyl-tRNA(thr) + 60 L-tryptophanyl-tRNA(trp) + 98 L-tyrosyl-tRNA(tyr) + 122 L-valyl-tRNA(val) => 8022 ADP + fibrinogen + 10622 H+ + 8022 Pi + 134 tRNA(ala) + 134 tRNA(arg) + 138 tRNA(asn) + 176 tRNA(asp) + 48 tRNA(cys) + 110 tRNA(gln) + 186 tRNA(glu) + 262 tRNA(gly) + 62 tRNA(his) + 104 tRNA(ile) + 166 tRNA(leu) + 154 tRNA(lys) + 48 tRNA(met) + 98 tRNA(phe) + 114 tRNA(pro) + 278 tRNA(ser) + 182 tRNA(thr) + 60 tRNA(trp) + 98 tRNA(tyr) + 122 tRNA(val)  (cytosol)
   Genes: FGA Closed in the default model.

11. MAR05161
   1218 ATP + 31 glycyl-tRNA(gly) + 1219 H2O + 30 L-alanyl-tRNA(ala) + 9 L-arginyl-tRNA(arg) + 21 L-asparaginyl-tRNA(asn) + 25 L-aspartyl-tRNA(asp) + 12 L-cysteinyl-tRNA(cys) + 17 L-glutaminyl-tRNA(gln) + 25 L-glutamyl-tRNA(glu) + 13 L-histidyl-tRNA(his) + 18 L-isoleucyl-tRNA(ile) + 31 L-leucyl-tRNA(leu) + 35 L-lysyl-tRNA(lys) + 5 L-methionyl-tRNA(met) + 8 L-phenylalanyl-tRNA(phe) + 21 L-prolyl-tRNA(pro) + 18 L-seryl-tRNA(ser) + 22 L-threonyl-tRNA(thr) + 8 L-tryptophanyl-tRNA(trp) + 21 L-tyrosyl-tRNA(tyr) + 36 L-valyl-tRNA(val) => 1218 ADP + 1618 H+ + haptoglobin + 1218 Pi + 30 tRNA(ala) + 9 tRNA(arg) + 21 tRNA(asn) + 25 tRNA(asp) + 12 tRNA(cys) + 17 tRNA(gln) + 25 tRNA(glu) + 31 tRNA(gly) + 13 tRNA(his) + 18 tRNA(ile) + 31 tRNA(leu) + 35 tRNA(lys) + 5 tRNA(met) + 8 tRNA(phe) + 21 tRNA(pro) + 18 tRNA(ser) + 22 tRNA(thr) + 8 tRNA(trp) + 21 tRNA(tyr) + 36 tRNA(val)  (cytosol) Closed in the default model.

12. MAR05162
   2430 ATP + 62 glycyl-tRNA(gly) + 2431 H2O + 37 L-alanyl-tRNA(ala) + 42 L-arginyl-tRNA(arg) + 40 L-asparaginyl-tRNA(asn) + 36 L-aspartyl-tRNA(asp) + 48 L-cysteinyl-tRNA(cys) + 31 L-glutaminyl-tRNA(gln) + 56 L-glutamyl-tRNA(glu) + 24 L-histidyl-tRNA(his) + 22 L-isoleucyl-tRNA(ile) + 48 L-leucyl-tRNA(leu) + 49 L-lysyl-tRNA(lys) + 11 L-methionyl-tRNA(met) + 21 L-phenylalanyl-tRNA(phe) + 69 L-prolyl-tRNA(pro) + 56 L-seryl-tRNA(ser) + 61 L-threonyl-tRNA(thr) + 19 L-tryptophanyl-tRNA(trp) + 30 L-tyrosyl-tRNA(tyr) + 48 L-valyl-tRNA(val) => 2430 ADP + 3239 H+ + 2430 Pi + plasminogen + 37 tRNA(ala) + 42 tRNA(arg) + 40 tRNA(asn) + 36 tRNA(asp) + 48 tRNA(cys) + 31 tRNA(gln) + 56 tRNA(glu) + 62 tRNA(gly) + 24 tRNA(his) + 22 tRNA(ile) + 48 tRNA(leu) + 49 tRNA(lys) + 11 tRNA(met) + 21 tRNA(phe) + 69 tRNA(pro) + 56 tRNA(ser) + 61 tRNA(thr) + 19 tRNA(trp) + 30 tRNA(tyr) + 48 tRNA(val)  (cytosol)
   Genes: PLG Closed in the default model.

13. MAR05163
   1866 ATP + 49 glycyl-tRNA(gly) + 1867 H2O + 42 L-alanyl-tRNA(ala) + 44 L-arginyl-tRNA(arg) + 25 L-asparaginyl-tRNA(asn) + 35 L-aspartyl-tRNA(asp) + 26 L-cysteinyl-tRNA(cys) + 26 L-glutaminyl-tRNA(gln) + 51 L-glutamyl-tRNA(glu) + 13 L-histidyl-tRNA(his) + 22 L-isoleucyl-tRNA(ile) + 51 L-leucyl-tRNA(leu) + 29 L-lysyl-tRNA(lys) + 9 L-methionyl-tRNA(met) + 21 L-phenylalanyl-tRNA(phe) + 33 L-prolyl-tRNA(pro) + 38 L-seryl-tRNA(ser) + 36 L-threonyl-tRNA(thr) + 14 L-tryptophanyl-tRNA(trp) + 21 L-tyrosyl-tRNA(tyr) + 37 L-valyl-tRNA(val) => 1866 ADP + 2475 H+ + 1866 Pi + prothrombin + 42 tRNA(ala) + 44 tRNA(arg) + 25 tRNA(asn) + 35 tRNA(asp) + 26 tRNA(cys) + 26 tRNA(gln) + 51 tRNA(glu) + 49 tRNA(gly) + 13 tRNA(his) + 22 tRNA(ile) + 51 tRNA(leu) + 29 tRNA(lys) + 9 tRNA(met) + 21 tRNA(phe) + 33 tRNA(pro) + 38 tRNA(ser) + 36 tRNA(thr) + 14 tRNA(trp) + 21 tRNA(tyr) + 37 tRNA(val)  (cytosol)
   Genes: F2 Closed in the default model.

14. MAR05164
   2094 ATP + 52 glycyl-tRNA(gly) + 2095 H2O + 61 L-alanyl-tRNA(ala) + 27 L-arginyl-tRNA(arg) + 34 L-asparaginyl-tRNA(asn) + 45 L-aspartyl-tRNA(asp) + 40 L-cysteinyl-tRNA(cys) + 17 L-glutaminyl-tRNA(gln) + 42 L-glutamyl-tRNA(glu) + 19 L-histidyl-tRNA(his) + 15 L-isoleucyl-tRNA(ile) + 65 L-leucyl-tRNA(leu) + 58 L-lysyl-tRNA(lys) + 10 L-methionyl-tRNA(met) + 28 L-phenylalanyl-tRNA(phe) + 32 L-prolyl-tRNA(pro) + 41 L-seryl-tRNA(ser) + 30 L-threonyl-tRNA(thr) + 8 L-tryptophanyl-tRNA(trp) + 26 L-tyrosyl-tRNA(tyr) + 48 L-valyl-tRNA(val) => MAM00186c + 2094 ADP + 2790 H+ + 2094 Pi + 61 tRNA(ala) + 27 tRNA(arg) + 34 tRNA(asn) + 45 tRNA(asp) + 40 tRNA(cys) + 17 tRNA(gln) + 42 tRNA(glu) + 52 tRNA(gly) + 19 tRNA(his) + 15 tRNA(ile) + 65 tRNA(leu) + 58 tRNA(lys) + 10 tRNA(met) + 28 tRNA(phe) + 32 tRNA(pro) + 41 tRNA(ser) + 30 tRNA(thr) + 8 tRNA(trp) + 26 tRNA(tyr) + 48 tRNA(val)  (cytosol)
   Genes: TFRC

15. MAR05165
   951 ATP + 18 glycyl-tRNA(gly) + 952 H2O + 39 L-alanyl-tRNA(ala) + 34 L-arginyl-tRNA(arg) + L-asparaginyl-tRNA(asn) + 11 L-aspartyl-tRNA(asp) + 2 L-cysteinyl-tRNA(cys) + 32 L-glutaminyl-tRNA(gln) + 40 L-glutamyl-tRNA(glu) + 2 L-histidyl-tRNA(his) + 2 L-isoleucyl-tRNA(ile) + 41 L-leucyl-tRNA(leu) + 13 L-lysyl-tRNA(lys) + 8 L-methionyl-tRNA(met) + 4 L-phenylalanyl-tRNA(phe) + 8 L-prolyl-tRNA(pro) + 14 L-seryl-tRNA(ser) + 12 L-threonyl-tRNA(thr) + 8 L-tryptophanyl-tRNA(trp) + 4 L-tyrosyl-tRNA(tyr) + 24 L-valyl-tRNA(val) => 951 ADP + apoE + 1264 H+ + 951 Pi + 39 tRNA(ala) + 34 tRNA(arg) + tRNA(asn) + 11 tRNA(asp) + 2 tRNA(cys) + 32 tRNA(gln) + 40 tRNA(glu) + 18 tRNA(gly) + 2 tRNA(his) + 2 tRNA(ile) + 41 tRNA(leu) + 13 tRNA(lys) + 8 tRNA(met) + 4 tRNA(phe) + 8 tRNA(pro) + 14 tRNA(ser) + 12 tRNA(thr) + 8 tRNA(trp) + 4 tRNA(tyr) + 24 tRNA(val)  (cytosol)
   Genes: APOE

16. MAR05166, EC 3.4.24.19
   801 ATP + 11 glycyl-tRNA(gly) + 802 H2O + 23 L-alanyl-tRNA(ala) + 17 L-arginyl-tRNA(arg) + 5 L-asparaginyl-tRNA(asn) + 16 L-aspartyl-tRNA(asp) + 19 L-glutaminyl-tRNA(gln) + 30 L-glutamyl-tRNA(glu) + 6 L-histidyl-tRNA(his) + 41 L-leucyl-tRNA(leu) + 22 L-lysyl-tRNA(lys) + 4 L-methionyl-tRNA(met) + 8 L-phenylalanyl-tRNA(phe) + 10 L-prolyl-tRNA(pro) + 16 L-seryl-tRNA(ser) + 12 L-threonyl-tRNA(thr) + 5 L-tryptophanyl-tRNA(trp) + 7 L-tyrosyl-tRNA(tyr) + 15 L-valyl-tRNA(val) => 801 ADP + apoA1 + 1061 H+ + 801 Pi + 23 tRNA(ala) + 17 tRNA(arg) + 5 tRNA(asn) + 16 tRNA(asp) + 19 tRNA(gln) + 30 tRNA(glu) + 11 tRNA(gly) + 6 tRNA(his) + 41 tRNA(leu) + 22 tRNA(lys) + 4 tRNA(met) + 8 tRNA(phe) + 10 tRNA(pro) + 16 tRNA(ser) + 12 tRNA(thr) + 5 tRNA(trp) + 7 tRNA(tyr) + 15 tRNA(val)  (cytosol)
   Genes: BMP1 Closed in the default model.

17. MAR05167
   315 ATP + 5 glycyl-tRNA(gly) + 316 H2O + 8 L-alanyl-tRNA(ala) + 3 L-asparaginyl-tRNA(asn) + 7 L-aspartyl-tRNA(asp) + 5 L-cysteinyl-tRNA(cys) + 5 L-glutaminyl-tRNA(gln) + 10 L-glutamyl-tRNA(glu) + L-histidyl-tRNA(his) + 4 L-isoleucyl-tRNA(ile) + 6 L-leucyl-tRNA(leu) + 12 L-lysyl-tRNA(lys) + 3 L-methionyl-tRNA(met) + 9 L-phenylalanyl-tRNA(phe) + 3 L-prolyl-tRNA(pro) + 7 L-seryl-tRNA(ser) + 4 L-threonyl-tRNA(thr) + L-tryptophanyl-tRNA(trp) + L-tyrosyl-tRNA(tyr) + 11 L-valyl-tRNA(val) => 315 ADP + 415 H+ + 315 Pi + thioredoxin + 8 tRNA(ala) + 3 tRNA(asn) + 7 tRNA(asp) + 5 tRNA(cys) + 5 tRNA(gln) + 10 tRNA(glu) + 5 tRNA(gly) + tRNA(his) + 4 tRNA(ile) + 6 tRNA(leu) + 12 tRNA(lys) + 3 tRNA(met) + 9 tRNA(phe) + 3 tRNA(pro) + 7 tRNA(ser) + 4 tRNA(thr) + tRNA(trp) + tRNA(tyr) + 11 tRNA(val)  (cytosol)
   Evidence: PMID 14702039, 15164053, 16097034, 1874447, 1998498, 2176490, 2785919, 3170595 Closed in the default model.

18. MAR05168
   498 ATP + 10 glycyl-tRNA(gly) + 499 H2O + 11 L-alanyl-tRNA(ala) + 9 L-arginyl-tRNA(arg) + 4 L-asparaginyl-tRNA(asn) + 12 L-aspartyl-tRNA(asp) + 3 L-cysteinyl-tRNA(cys) + 10 L-glutaminyl-tRNA(gln) + 6 L-glutamyl-tRNA(glu) + 3 L-histidyl-tRNA(his) + 9 L-isoleucyl-tRNA(ile) + 15 L-leucyl-tRNA(leu) + 11 L-lysyl-tRNA(lys) + 4 L-methionyl-tRNA(met) + 6 L-phenylalanyl-tRNA(phe) + 12 L-prolyl-tRNA(pro) + 8 L-seryl-tRNA(ser) + 12 L-threonyl-tRNA(thr) + 2 L-tryptophanyl-tRNA(trp) + 2 L-tyrosyl-tRNA(tyr) + 17 L-valyl-tRNA(val) => 498 ADP + 666 H+ + mitothioredoxin + 498 Pi + 11 tRNA(ala) + 9 tRNA(arg) + 4 tRNA(asn) + 12 tRNA(asp) + 3 tRNA(cys) + 10 tRNA(gln) + 6 tRNA(glu) + 10 tRNA(gly) + 3 tRNA(his) + 9 tRNA(ile) + 15 tRNA(leu) + 11 tRNA(lys) + 4 tRNA(met) + 6 tRNA(phe) + 12 tRNA(pro) + 8 tRNA(ser) + 12 tRNA(thr) + 2 tRNA(trp) + 2 tRNA(tyr) + 17 tRNA(val)  (cytosol)
   Evidence: PMID 10591208, 12032145, 12080052, 15461802, 15489334, 16195549 Closed in the default model.

19. MAR05169
   855 ATP + 21 glycyl-tRNA(gly) + 856 H2O + 21 L-alanyl-tRNA(ala) + 20 L-arginyl-tRNA(arg) + 11 L-asparaginyl-tRNA(asn) + 10 L-aspartyl-tRNA(asp) + 5 L-cysteinyl-tRNA(cys) + 17 L-glutaminyl-tRNA(gln) + 22 L-glutamyl-tRNA(glu) + 6 L-histidyl-tRNA(his) + 10 L-isoleucyl-tRNA(ile) + 31 L-leucyl-tRNA(leu) + 19 L-lysyl-tRNA(lys) + 12 L-methionyl-tRNA(met) + 6 L-phenylalanyl-tRNA(phe) + 12 L-prolyl-tRNA(pro) + 20 L-seryl-tRNA(ser) + 12 L-threonyl-tRNA(thr) + 5 L-tryptophanyl-tRNA(trp) + 4 L-tyrosyl-tRNA(tyr) + 21 L-valyl-tRNA(val) => 855 ADP + 1147 H+ + 855 Pi + STAR + 21 tRNA(ala) + 20 tRNA(arg) + 11 tRNA(asn) + 10 tRNA(asp) + 5 tRNA(cys) + 17 tRNA(gln) + 22 tRNA(glu) + 21 tRNA(gly) + 6 tRNA(his) + 10 tRNA(ile) + 31 tRNA(leu) + 19 tRNA(lys) + 12 tRNA(met) + 6 tRNA(phe) + 12 tRNA(pro) + 20 tRNA(ser) + 12 tRNA(thr) + 5 tRNA(trp) + 4 tRNA(tyr) + 21 tRNA(val)  (cytosol) Closed in the default model.

20. MAR05170
   579 ATP + 13 glycyl-tRNA(gly) + 580 H2O + 10 L-alanyl-tRNA(ala) + 4 L-arginyl-tRNA(arg) + 3 L-asparaginyl-tRNA(asn) + 9 L-aspartyl-tRNA(asp) + 8 L-cysteinyl-tRNA(cys) + 4 L-glutaminyl-tRNA(gln) + 11 L-glutamyl-tRNA(glu) + 3 L-histidyl-tRNA(his) + 12 L-isoleucyl-tRNA(ile) + 28 L-leucyl-tRNA(leu) + 11 L-lysyl-tRNA(lys) + 4 L-methionyl-tRNA(met) + 5 L-phenylalanyl-tRNA(phe) + 19 L-prolyl-tRNA(pro) + 20 L-seryl-tRNA(ser) + 10 L-threonyl-tRNA(thr) + 3 L-tryptophanyl-tRNA(trp) + 4 L-tyrosyl-tRNA(tyr) + 12 L-valyl-tRNA(val) => 579 ADP + GM2A + 767 H+ + 579 Pi + 10 tRNA(ala) + 4 tRNA(arg) + 3 tRNA(asn) + 9 tRNA(asp) + 8 tRNA(cys) + 4 tRNA(gln) + 11 tRNA(glu) + 13 tRNA(gly) + 3 tRNA(his) + 12 tRNA(ile) + 28 tRNA(leu) + 11 tRNA(lys) + 4 tRNA(met) + 5 tRNA(phe) + 19 tRNA(pro) + 20 tRNA(ser) + 10 tRNA(thr) + 3 tRNA(trp) + 4 tRNA(tyr) + 12 tRNA(val)  (cytosol) Closed in the default model.

21. MAR05171
   975 ATP + 28 glycyl-tRNA(gly) + 976 H2O + 38 L-alanyl-tRNA(ala) + 23 L-arginyl-tRNA(arg) + 5 L-asparaginyl-tRNA(asn) + 14 L-aspartyl-tRNA(asp) + 6 L-cysteinyl-tRNA(cys) + 7 L-glutaminyl-tRNA(gln) + 15 L-glutamyl-tRNA(glu) + 10 L-histidyl-tRNA(his) + 6 L-isoleucyl-tRNA(ile) + 37 L-leucyl-tRNA(leu) + 14 L-lysyl-tRNA(lys) + 14 L-methionyl-tRNA(met) + 10 L-phenylalanyl-tRNA(phe) + 26 L-prolyl-tRNA(pro) + 25 L-seryl-tRNA(ser) + 10 L-threonyl-tRNA(thr) + 3 L-tryptophanyl-tRNA(trp) + 14 L-tyrosyl-tRNA(tyr) + 20 L-valyl-tRNA(val) => 975 ADP + apocytochrome-C + 1308 H+ + 975 Pi + 38 tRNA(ala) + 23 tRNA(arg) + 5 tRNA(asn) + 14 tRNA(asp) + 6 tRNA(cys) + 7 tRNA(gln) + 15 tRNA(glu) + 28 tRNA(gly) + 10 tRNA(his) + 6 tRNA(ile) + 37 tRNA(leu) + 14 tRNA(lys) + 14 tRNA(met) + 10 tRNA(phe) + 26 tRNA(pro) + 25 tRNA(ser) + 10 tRNA(thr) + 3 tRNA(trp) + 14 tRNA(tyr) + 20 tRNA(val)  (cytosol) Closed in the default model.

22. MAR05172
   1050 ATP + 18 glycyl-tRNA(gly) + 1051 H2O + 22 L-alanyl-tRNA(ala) + 12 L-arginyl-tRNA(arg) + 12 L-asparaginyl-tRNA(asn) + 26 L-aspartyl-tRNA(asp) + 6 L-cysteinyl-tRNA(cys) + 14 L-glutaminyl-tRNA(gln) + 15 L-glutamyl-tRNA(glu) + 9 L-histidyl-tRNA(his) + 12 L-isoleucyl-tRNA(ile) + 39 L-leucyl-tRNA(leu) + 18 L-lysyl-tRNA(lys) + 8 L-methionyl-tRNA(met) + 20 L-phenylalanyl-tRNA(phe) + 15 L-prolyl-tRNA(pro) + 31 L-seryl-tRNA(ser) + 25 L-threonyl-tRNA(thr) + 7 L-tryptophanyl-tRNA(trp) + 13 L-tyrosyl-tRNA(tyr) + 28 L-valyl-tRNA(val) => 1050 ADP + glycogenin + 1389 H+ + 1050 Pi + 22 tRNA(ala) + 12 tRNA(arg) + 12 tRNA(asn) + 26 tRNA(asp) + 6 tRNA(cys) + 14 tRNA(gln) + 15 tRNA(glu) + 18 tRNA(gly) + 9 tRNA(his) + 12 tRNA(ile) + 39 tRNA(leu) + 18 tRNA(lys) + 8 tRNA(met) + 20 tRNA(phe) + 15 tRNA(pro) + 31 tRNA(ser) + 25 tRNA(thr) + 7 tRNA(trp) + 13 tRNA(tyr) + 28 tRNA(val)  (cytosol)
   Evidence: PMID 10395894, 10721716, 15489334, 8602861, 8661012 Closed in the default model.

23. MAR05174
   1425 ATP + 32 glycyl-tRNA(gly) + 1426 H2O + 34 L-alanyl-tRNA(ala) + 22 L-arginyl-tRNA(arg) + 20 L-asparaginyl-tRNA(asn) + 22 L-aspartyl-tRNA(asp) + 10 L-cysteinyl-tRNA(cys) + 13 L-glutaminyl-tRNA(gln) + 31 L-glutamyl-tRNA(glu) + 16 L-histidyl-tRNA(his) + 25 L-isoleucyl-tRNA(ile) + 38 L-leucyl-tRNA(leu) + 35 L-lysyl-tRNA(lys) + 7 L-methionyl-tRNA(met) + 21 L-phenylalanyl-tRNA(phe) + 20 L-prolyl-tRNA(pro) + 43 L-seryl-tRNA(ser) + 25 L-threonyl-tRNA(thr) + 9 L-tryptophanyl-tRNA(trp) + 17 L-tyrosyl-tRNA(tyr) + 35 L-valyl-tRNA(val) => 1425 ADP + 1904 H+ + LPL + 1425 Pi + 34 tRNA(ala) + 22 tRNA(arg) + 20 tRNA(asn) + 22 tRNA(asp) + 10 tRNA(cys) + 13 tRNA(gln) + 31 tRNA(glu) + 32 tRNA(gly) + 16 tRNA(his) + 25 tRNA(ile) + 38 tRNA(leu) + 35 tRNA(lys) + 7 tRNA(met) + 21 tRNA(phe) + 20 tRNA(pro) + 43 tRNA(ser) + 25 tRNA(thr) + 9 tRNA(trp) + 17 tRNA(tyr) + 35 tRNA(val)  (cytosol) Closed in the default model.

24. PROTEIN_BS
   0.6 alanine + 0.377 arginine + 0.2881 asparagine + 0.359 aspartate + 0.145 cysteine + 0.386 glutamate + 0.322 glutamine + 0.538 glycine + 0.143 histidine + 0.324 isoleucine + 0.564 leucine + 0.57 lysine + 0.138 methionine + 0.219 phenylalanine + 0.313 proline + 0.43 serine + 0.386 threonine + 0.044 tryptophan + 0.182 tyrosine + 0.416 valine => [protein]  (cytosol) Closed in the default model.

Genes: ALB, SERPINA3, SERPINA1, APOB, APOC1, APOC2, APOC3, FGA, PLG, F2, TFRC, APOE, BMP1

Subsystem: Protein assembly